AGORA 1.03 Bacteroides oleiciplenus YIT 12058: Fructose and mannose metabolism
Organism: Bacteroides oleiciplenus YIT 12058
18 reactions and 22 genes.

1. D-Fructose 1-Phosphate D-Glyceraldehyde-3-Phosphate-Lyase (FBA2), EC 4.1.2.13
   D-Fructose 1-phosphate <=> Dihydroxyacetone phosphate + D-Glyceraldehyde  (cytosol)
   Genes: g.27474.CDS.1350

2. L-fuculose 1-phosphate aldolase (FCLPA), EC 4.1.2.17
   L-Fuculose 1-phosphate <=> Dihydroxyacetone phosphate + (S)-lactaldehyde  (cytosol)
   Genes: g.27474.CDS.122

3. Rhamnulose-1-phosphate aldolase (RMPA), EC 4.1.2.19
   L-Rhamnulose 1-phosphate <=> Dihydroxyacetone phosphate + (S)-lactaldehyde  (cytosol)
   Genes: g.27474.CDS.1854

4. Triokinase (TRIOK), EC 2.7.1.28
   ATP + D-Glyceraldehyde => ADP + Glyceraldehyde 3-phosphate + H+  (cytosol)
   Genes: g.27474.CDS.242

5. L-fucose isomerase (FCI), EC 5.3.1.3
   L-fucose <=> L-fuculose  (cytosol)
   Genes: g.27474.CDS.2051 or g.27474.CDS.238

6. L-fuculokinase (FCLK), EC 2.7.1.51
   ATP + L-fuculose => ADP + L-Fuculose 1-phosphate + H+  (cytosol)
   Genes: g.27474.CDS.449

7. Hexokinase (D-Mannose:ATP) (HEX4), EC 2.7.1.1, 2.7.1.7
   ATP + D-Mannose => ADP + H+ + D-Mannose 6-phosphate  (cytosol)

8. Mannose-6-Phosphate Isomerase (MAN6PI), EC 5.3.1.8
   D-Mannose 6-phosphate <=> D-Fructose 6-phosphate  (cytosol)
   Genes: g.27474.CDS.3800 or g.27474.CDS.3231

9. Phosphomannomutase (PMANM), EC 5.4.2.8
   D-Mannose 1-phosphate <=> D-Mannose 6-phosphate  (cytosol)
   Genes: g.27474.CDS.3432

10. Mannose-1-Phosphate Guanylyltransferase (GDP) (MAN1PT2), EC 2.7.7.22
   GDP + H+ + D-Mannose 1-phosphate => GDP-alpha-D-mannose(2-) + phosphate  (cytosol)
   Genes: g.27474.CDS.5181 or g.27474.CDS.5181

11. GDP-D-Mannose Dehydratase (GMAND), EC 4.2.1.47
   GDP-alpha-D-mannose(2-) => GDP-4-dehydro-6-deoxy-alpha-D-mannose(2-) + H2O  (cytosol)
   Genes: g.27474.CDS.1597 or g.27474.CDS.4445

12. GDP-L-Fucose Synthase (GFUCS), EC 1.1.1.271
   GDP-4-dehydro-6-deoxy-alpha-D-mannose(2-) + H+ + NADPH => GDP-L-fucose(2-) + NADP+  (cytosol)
   Genes: g.27474.CDS.1621

13. D-mannitol dehydrogenase (MANAD_D)
   D-Mannitol + NAD+ <=> D-Fructose + H+ + NADH  (cytosol)

14. Hexokinase (D-Fructose:ATP) (HEX7), EC 2.7.1.1, 2.7.1.4
   ATP + D-Fructose => ADP + D-Fructose 6-phosphate + H+  (cytosol)
   Genes: g.27474.CDS.5161 or g.27474.CDS.2245 or g.27474.CDS.5579

15. xylose isomerase (XYLI2), EC 5.3.1.5
   D-glucose <=> D-Fructose  (cytosol)
   Genes: g.27474.CDS.397 or g.27474.CDS.3542

16. L-rhamnose isomerase (RMI), EC 5.3.1.14
   L-Rhamnose <=> L-Rhamnulose  (cytosol)
   Genes: g.27474.CDS.1558 or g.27474.CDS.1558

17. rhamnulokinase (RMK), EC 2.7.1.5
   ATP + L-Rhamnulose => ADP + H+ + L-Rhamnulose 1-phosphate  (cytosol)
   Genes: g.27474.CDS.1135

18. D-Sorbitol Dehydrogenase (D-Fructose Producing) (SBTD_D2), EC 1.1.1.14, 1.1.1.15
   NAD+ + D-glucitol => D-Fructose + H+ + NADH  (cytosol)
   Genes: g.27474.CDS.4925